Pathway: Teichoic acid biosynthesis - Pandoraea pnomenusa DSM 16536
KEGG pathway ppnm00552
Organism: Pandoraea pnomenusa DSM 16536 (Prokaryotes > Bacteria > Betaproteobacteria > Pandoraea)
Genes are placed on KEGG's reference pathway by orthology. The organism may not use every step.
Class: Metabolism > Glycan biosynthesis and metabolism

Reactions
* di-trans,poly-cis-Undecaprenyl diphosphate => di-trans,poly-cis-Undecaprenyl phosphate. di-trans,poly-cis-Undecaprenyl diphosphate + H2O <=> di-trans,poly-cis-Undecaprenyl phosphate + Orthophosphate (R05627, EC 3.6.1.27). Catalysed by undecaprenyl-diphosphatase: LV28_10465, LV28_14690; undecaprenyl-diphosphatase: LV28_05580, LV28_20365.
* UDP-N-acetyl-alpha-D-glucosamine => UDP-2-acetamido-4-dehydro-2,6-dideoxyglucose. UDP-N-acetyl-alpha-D-glucosamine <=> UDP-2-acetamido-4-dehydro-2,6-dideoxyglucose + H2O (R10266, EC 4.2.1.135). Catalysed by UDP-N-acetylglucosamine 4,6-dehydratase: LV28_13475.
